One subsystem of ecModel_batch (SysBioChalmers/EnzymeConstrained_humanModels), a genome-scale metabolic model of Homo sapiens: 1572 reactions and 132 genes (part 4 of 8).

634. (No14)
   0.0095785 prot_O14975 [extracellular] + pmet_HMR_1070 [cytosol] -> 8,9-epoxy-(5Z)-tetradecenoic acid [cytosol] + acetyl-CoA [cytosol] + AMP [cytosol] + H2O2 [cytosol] + NADH [cytosol] + PPi [cytosol]
   Genes: SLC27A2

635. (No15)
   4.6296e-05 prot_Q5K4L6 [extracellular] + pmet_HMR_1070 [cytosol] -> 8,9-epoxy-(5Z)-tetradecenoic acid [cytosol] + acetyl-CoA [cytosol] + AMP [cytosol] + H2O2 [cytosol] + NADH [cytosol] + PPi [cytosol]
   Genes: SLC27A3

636. (No16)
   4.6296e-05 prot_Q4L235 [extracellular] + pmet_HMR_1070 [cytosol] -> 8,9-epoxy-(5Z)-tetradecenoic acid [cytosol] + acetyl-CoA [cytosol] + AMP [cytosol] + H2O2 [cytosol] + NADH [cytosol] + PPi [cytosol]
   Genes: AASDH

637. (No17)
   12.8601 prot_Q15067 [extracellular] + pmet_HMR_1070 [cytosol] -> 8,9-epoxy-(5Z)-tetradecenoic acid [cytosol] + acetyl-CoA [cytosol] + AMP [cytosol] + H2O2 [cytosol] + NADH [cytosol] + PPi [cytosol]
   Genes: ACOX1

638. (No18)
   4.6296e-05 prot_Q96CM8 [extracellular] + pmet_HMR_1070 [cytosol] -> 8,9-epoxy-(5Z)-tetradecenoic acid [cytosol] + acetyl-CoA [cytosol] + AMP [cytosol] + H2O2 [cytosol] + NADH [cytosol] + PPi [cytosol]
   Genes: ACSF2

639. (No19)
   4.6296e-05 prot_Q6P1M0 [extracellular] + pmet_HMR_1070 [cytosol] -> 8,9-epoxy-(5Z)-tetradecenoic acid [cytosol] + acetyl-CoA [cytosol] + AMP [cytosol] + H2O2 [cytosol] + NADH [cytosol] + PPi [cytosol]
   Genes: SLC27A4

640. (No20)
   1.8769e-05 prot_P42765 [extracellular] + pmet_HMR_1070 [cytosol] -> 8,9-epoxy-(5Z)-tetradecenoic acid [cytosol] + acetyl-CoA [cytosol] + AMP [cytosol] + H2O2 [cytosol] + NADH [cytosol] + PPi [cytosol]
   Genes: ACAA2

641. (No21)
   4.6296e-05 prot_Q4G176 [extracellular] + pmet_HMR_1070 [cytosol] -> 8,9-epoxy-(5Z)-tetradecenoic acid [cytosol] + acetyl-CoA [cytosol] + AMP [cytosol] + H2O2 [cytosol] + NADH [cytosol] + PPi [cytosol]
   Genes: ACSF3

642. (No22)
   8.4175e-07 prot_Q8N9L9 [extracellular] + pmet_HMR_1070 [cytosol] -> 8,9-epoxy-(5Z)-tetradecenoic acid [cytosol] + acetyl-CoA [cytosol] + AMP [cytosol] + H2O2 [cytosol] + NADH [cytosol] + PPi [cytosol]
   Genes: ACOT4

643. (No23)
   8.4175e-07 prot_Q86TX2 [extracellular] + pmet_HMR_1070 [cytosol] -> 8,9-epoxy-(5Z)-tetradecenoic acid [cytosol] + acetyl-CoA [cytosol] + AMP [cytosol] + H2O2 [cytosol] + NADH [cytosol] + PPi [cytosol]
   Genes: ACOT1

644. (No24)
   4.5612e-06 prot_Q9UHK6 [extracellular] + pmet_HMR_1070 [cytosol] -> 8,9-epoxy-(5Z)-tetradecenoic acid [cytosol] + acetyl-CoA [cytosol] + AMP [cytosol] + H2O2 [cytosol] + NADH [cytosol] + PPi [cytosol]
   Genes: AMACR

645. (No2)
   1.5288e-07 prot_Q99714 [extracellular] + pmet_HMR_1069 [cytosol] -> 10,11-epoxy-(4Z,7Z)-hexadecadienoic acid [cytosol] + acetyl-CoA [cytosol] + AMP [cytosol] + 2 H+ [cytosol] + H2O2 [cytosol] + NADH [cytosol] + PPi [cytosol]
   Genes: HSD17B10

646. (No3)
   2.3837e-06 prot_P40939 [extracellular] + pmet_HMR_1069 [cytosol] -> 10,11-epoxy-(4Z,7Z)-hexadecadienoic acid [cytosol] + acetyl-CoA [cytosol] + AMP [cytosol] + 2 H+ [cytosol] + H2O2 [cytosol] + NADH [cytosol] + PPi [cytosol]
   Genes: HADHA

647. (No4)
   12.8601 prot_O15254 [extracellular] + pmet_HMR_1069 [cytosol] -> 10,11-epoxy-(4Z,7Z)-hexadecadienoic acid [cytosol] + acetyl-CoA [cytosol] + AMP [cytosol] + 2 H+ [cytosol] + H2O2 [cytosol] + NADH [cytosol] + PPi [cytosol]
   Genes: ACOX3

648. (No5)
   8.4175e-07 prot_O00154 [extracellular] + pmet_HMR_1069 [cytosol] -> 10,11-epoxy-(4Z,7Z)-hexadecadienoic acid [cytosol] + acetyl-CoA [cytosol] + AMP [cytosol] + 2 H+ [cytosol] + H2O2 [cytosol] + NADH [cytosol] + PPi [cytosol]
   Genes: ACOT7

649. (No6)
   1.5964e-07 prot_O14734 [extracellular] + pmet_HMR_1069 [cytosol] -> 10,11-epoxy-(4Z,7Z)-hexadecadienoic acid [cytosol] + acetyl-CoA [cytosol] + AMP [cytosol] + 2 H+ [cytosol] + H2O2 [cytosol] + NADH [cytosol] + PPi [cytosol]
   Genes: ACOT8

650. (No7)
   8.4175e-07 prot_P49753 [extracellular] + pmet_HMR_1069 [cytosol] -> 10,11-epoxy-(4Z,7Z)-hexadecadienoic acid [cytosol] + acetyl-CoA [cytosol] + AMP [cytosol] + 2 H+ [cytosol] + H2O2 [cytosol] + NADH [cytosol] + PPi [cytosol]
   Genes: ACOT2

651. (No8)
   4.9017e-08 prot_P30084 [extracellular] + pmet_HMR_1069 [cytosol] -> 10,11-epoxy-(4Z,7Z)-hexadecadienoic acid [cytosol] + acetyl-CoA [cytosol] + AMP [cytosol] + 2 H+ [cytosol] + H2O2 [cytosol] + NADH [cytosol] + PPi [cytosol]
   Genes: ECHS1

652. (No9)
   4.6296e-05 prot_Q6PCB7 [extracellular] + pmet_HMR_1069 [cytosol] -> 10,11-epoxy-(4Z,7Z)-hexadecadienoic acid [cytosol] + acetyl-CoA [cytosol] + AMP [cytosol] + 2 H+ [cytosol] + H2O2 [cytosol] + NADH [cytosol] + PPi [cytosol]
   Genes: SLC27A1

653. (No10)
   1.4172e-06 prot_P51659 [extracellular] + pmet_HMR_1069 [cytosol] -> 10,11-epoxy-(4Z,7Z)-hexadecadienoic acid [cytosol] + acetyl-CoA [cytosol] + AMP [cytosol] + 2 H+ [cytosol] + H2O2 [cytosol] + NADH [cytosol] + PPi [cytosol]
   Genes: HSD17B4

654. (No11)
   8.4175e-07 prot_Q14032 [extracellular] + pmet_HMR_1069 [cytosol] -> 10,11-epoxy-(4Z,7Z)-hexadecadienoic acid [cytosol] + acetyl-CoA [cytosol] + AMP [cytosol] + 2 H+ [cytosol] + H2O2 [cytosol] + NADH [cytosol] + PPi [cytosol]
   Genes: BAAT

655. (No12)
   1.8769e-05 prot_P55084 [extracellular] + pmet_HMR_1069 [cytosol] -> 10,11-epoxy-(4Z,7Z)-hexadecadienoic acid [cytosol] + acetyl-CoA [cytosol] + AMP [cytosol] + 2 H+ [cytosol] + H2O2 [cytosol] + NADH [cytosol] + PPi [cytosol]
   Genes: HADHB

656. (No13)
   1.5288e-07 prot_Q16836 [extracellular] + pmet_HMR_1069 [cytosol] -> 10,11-epoxy-(4Z,7Z)-hexadecadienoic acid [cytosol] + acetyl-CoA [cytosol] + AMP [cytosol] + 2 H+ [cytosol] + H2O2 [cytosol] + NADH [cytosol] + PPi [cytosol]
   Genes: HADH

657. (No14)
   0.0095785 prot_O14975 [extracellular] + pmet_HMR_1069 [cytosol] -> 10,11-epoxy-(4Z,7Z)-hexadecadienoic acid [cytosol] + acetyl-CoA [cytosol] + AMP [cytosol] + 2 H+ [cytosol] + H2O2 [cytosol] + NADH [cytosol] + PPi [cytosol]
   Genes: SLC27A2

658. (No15)
   4.6296e-05 prot_Q5K4L6 [extracellular] + pmet_HMR_1069 [cytosol] -> 10,11-epoxy-(4Z,7Z)-hexadecadienoic acid [cytosol] + acetyl-CoA [cytosol] + AMP [cytosol] + 2 H+ [cytosol] + H2O2 [cytosol] + NADH [cytosol] + PPi [cytosol]
   Genes: SLC27A3

659. (No16)
   4.6296e-05 prot_Q4L235 [extracellular] + pmet_HMR_1069 [cytosol] -> 10,11-epoxy-(4Z,7Z)-hexadecadienoic acid [cytosol] + acetyl-CoA [cytosol] + AMP [cytosol] + 2 H+ [cytosol] + H2O2 [cytosol] + NADH [cytosol] + PPi [cytosol]
   Genes: AASDH

660. (No17)
   12.8601 prot_Q15067 [extracellular] + pmet_HMR_1069 [cytosol] -> 10,11-epoxy-(4Z,7Z)-hexadecadienoic acid [cytosol] + acetyl-CoA [cytosol] + AMP [cytosol] + 2 H+ [cytosol] + H2O2 [cytosol] + NADH [cytosol] + PPi [cytosol]
   Genes: ACOX1

661. (No18)
   4.6296e-05 prot_Q96CM8 [extracellular] + pmet_HMR_1069 [cytosol] -> 10,11-epoxy-(4Z,7Z)-hexadecadienoic acid [cytosol] + acetyl-CoA [cytosol] + AMP [cytosol] + 2 H+ [cytosol] + H2O2 [cytosol] + NADH [cytosol] + PPi [cytosol]
   Genes: ACSF2

662. (No19)
   4.6296e-05 prot_Q6P1M0 [extracellular] + pmet_HMR_1069 [cytosol] -> 10,11-epoxy-(4Z,7Z)-hexadecadienoic acid [cytosol] + acetyl-CoA [cytosol] + AMP [cytosol] + 2 H+ [cytosol] + H2O2 [cytosol] + NADH [cytosol] + PPi [cytosol]
   Genes: SLC27A4

663. (No20)
   1.8769e-05 prot_P42765 [extracellular] + pmet_HMR_1069 [cytosol] -> 10,11-epoxy-(4Z,7Z)-hexadecadienoic acid [cytosol] + acetyl-CoA [cytosol] + AMP [cytosol] + 2 H+ [cytosol] + H2O2 [cytosol] + NADH [cytosol] + PPi [cytosol]
   Genes: ACAA2

664. (No21)
   4.6296e-05 prot_Q4G176 [extracellular] + pmet_HMR_1069 [cytosol] -> 10,11-epoxy-(4Z,7Z)-hexadecadienoic acid [cytosol] + acetyl-CoA [cytosol] + AMP [cytosol] + 2 H+ [cytosol] + H2O2 [cytosol] + NADH [cytosol] + PPi [cytosol]
   Genes: ACSF3

665. (No22)
   8.4175e-07 prot_Q8N9L9 [extracellular] + pmet_HMR_1069 [cytosol] -> 10,11-epoxy-(4Z,7Z)-hexadecadienoic acid [cytosol] + acetyl-CoA [cytosol] + AMP [cytosol] + 2 H+ [cytosol] + H2O2 [cytosol] + NADH [cytosol] + PPi [cytosol]
   Genes: ACOT4

666. (No23)
   8.4175e-07 prot_Q86TX2 [extracellular] + pmet_HMR_1069 [cytosol] -> 10,11-epoxy-(4Z,7Z)-hexadecadienoic acid [cytosol] + acetyl-CoA [cytosol] + AMP [cytosol] + 2 H+ [cytosol] + H2O2 [cytosol] + NADH [cytosol] + PPi [cytosol]
   Genes: ACOT1

667. (No24)
   4.5612e-06 prot_Q9UHK6 [extracellular] + pmet_HMR_1069 [cytosol] -> 10,11-epoxy-(4Z,7Z)-hexadecadienoic acid [cytosol] + acetyl-CoA [cytosol] + AMP [cytosol] + 2 H+ [cytosol] + H2O2 [cytosol] + NADH [cytosol] + PPi [cytosol]
   Genes: AMACR

668. (No2)
   1.5288e-07 prot_Q99714 [extracellular] + pmet_HMR_1068 [cytosol] -> 12,13-epoxy-(6Z,9Z)-octadecadienoic acid [cytosol] + acetyl-CoA [cytosol] + AMP [cytosol] + H2O2 [cytosol] + NADH [cytosol] + PPi [cytosol]
   Genes: HSD17B10

669. (No3)
   2.3837e-06 prot_P40939 [extracellular] + pmet_HMR_1068 [cytosol] -> 12,13-epoxy-(6Z,9Z)-octadecadienoic acid [cytosol] + acetyl-CoA [cytosol] + AMP [cytosol] + H2O2 [cytosol] + NADH [cytosol] + PPi [cytosol]
   Genes: HADHA

670. (No4)
   12.8601 prot_O15254 [extracellular] + pmet_HMR_1068 [cytosol] -> 12,13-epoxy-(6Z,9Z)-octadecadienoic acid [cytosol] + acetyl-CoA [cytosol] + AMP [cytosol] + H2O2 [cytosol] + NADH [cytosol] + PPi [cytosol]
   Genes: ACOX3

671. (No5)
   8.4175e-07 prot_O00154 [extracellular] + pmet_HMR_1068 [cytosol] -> 12,13-epoxy-(6Z,9Z)-octadecadienoic acid [cytosol] + acetyl-CoA [cytosol] + AMP [cytosol] + H2O2 [cytosol] + NADH [cytosol] + PPi [cytosol]
   Genes: ACOT7

672. (No6)
   1.5964e-07 prot_O14734 [extracellular] + pmet_HMR_1068 [cytosol] -> 12,13-epoxy-(6Z,9Z)-octadecadienoic acid [cytosol] + acetyl-CoA [cytosol] + AMP [cytosol] + H2O2 [cytosol] + NADH [cytosol] + PPi [cytosol]
   Genes: ACOT8

673. (No7)
   8.4175e-07 prot_P49753 [extracellular] + pmet_HMR_1068 [cytosol] -> 12,13-epoxy-(6Z,9Z)-octadecadienoic acid [cytosol] + acetyl-CoA [cytosol] + AMP [cytosol] + H2O2 [cytosol] + NADH [cytosol] + PPi [cytosol]
   Genes: ACOT2

674. (No8)
   4.9017e-08 prot_P30084 [extracellular] + pmet_HMR_1068 [cytosol] -> 12,13-epoxy-(6Z,9Z)-octadecadienoic acid [cytosol] + acetyl-CoA [cytosol] + AMP [cytosol] + H2O2 [cytosol] + NADH [cytosol] + PPi [cytosol]
   Genes: ECHS1

675. (No9)
   4.6296e-05 prot_Q6PCB7 [extracellular] + pmet_HMR_1068 [cytosol] -> 12,13-epoxy-(6Z,9Z)-octadecadienoic acid [cytosol] + acetyl-CoA [cytosol] + AMP [cytosol] + H2O2 [cytosol] + NADH [cytosol] + PPi [cytosol]
   Genes: SLC27A1

676. (No10)
   1.4172e-06 prot_P51659 [extracellular] + pmet_HMR_1068 [cytosol] -> 12,13-epoxy-(6Z,9Z)-octadecadienoic acid [cytosol] + acetyl-CoA [cytosol] + AMP [cytosol] + H2O2 [cytosol] + NADH [cytosol] + PPi [cytosol]
   Genes: HSD17B4

677. (No11)
   8.4175e-07 prot_Q14032 [extracellular] + pmet_HMR_1068 [cytosol] -> 12,13-epoxy-(6Z,9Z)-octadecadienoic acid [cytosol] + acetyl-CoA [cytosol] + AMP [cytosol] + H2O2 [cytosol] + NADH [cytosol] + PPi [cytosol]
   Genes: BAAT

678. (No12)
   1.8769e-05 prot_P55084 [extracellular] + pmet_HMR_1068 [cytosol] -> 12,13-epoxy-(6Z,9Z)-octadecadienoic acid [cytosol] + acetyl-CoA [cytosol] + AMP [cytosol] + H2O2 [cytosol] + NADH [cytosol] + PPi [cytosol]
   Genes: HADHB

679. (No13)
   1.5288e-07 prot_Q16836 [extracellular] + pmet_HMR_1068 [cytosol] -> 12,13-epoxy-(6Z,9Z)-octadecadienoic acid [cytosol] + acetyl-CoA [cytosol] + AMP [cytosol] + H2O2 [cytosol] + NADH [cytosol] + PPi [cytosol]
   Genes: HADH

680. (No14)
   0.0095785 prot_O14975 [extracellular] + pmet_HMR_1068 [cytosol] -> 12,13-epoxy-(6Z,9Z)-octadecadienoic acid [cytosol] + acetyl-CoA [cytosol] + AMP [cytosol] + H2O2 [cytosol] + NADH [cytosol] + PPi [cytosol]
   Genes: SLC27A2

681. (No15)
   4.6296e-05 prot_Q5K4L6 [extracellular] + pmet_HMR_1068 [cytosol] -> 12,13-epoxy-(6Z,9Z)-octadecadienoic acid [cytosol] + acetyl-CoA [cytosol] + AMP [cytosol] + H2O2 [cytosol] + NADH [cytosol] + PPi [cytosol]
   Genes: SLC27A3

682. (No16)
   4.6296e-05 prot_Q4L235 [extracellular] + pmet_HMR_1068 [cytosol] -> 12,13-epoxy-(6Z,9Z)-octadecadienoic acid [cytosol] + acetyl-CoA [cytosol] + AMP [cytosol] + H2O2 [cytosol] + NADH [cytosol] + PPi [cytosol]
   Genes: AASDH

683. (No17)
   12.8601 prot_Q15067 [extracellular] + pmet_HMR_1068 [cytosol] -> 12,13-epoxy-(6Z,9Z)-octadecadienoic acid [cytosol] + acetyl-CoA [cytosol] + AMP [cytosol] + H2O2 [cytosol] + NADH [cytosol] + PPi [cytosol]
   Genes: ACOX1

684. (No18)
   4.6296e-05 prot_Q96CM8 [extracellular] + pmet_HMR_1068 [cytosol] -> 12,13-epoxy-(6Z,9Z)-octadecadienoic acid [cytosol] + acetyl-CoA [cytosol] + AMP [cytosol] + H2O2 [cytosol] + NADH [cytosol] + PPi [cytosol]
   Genes: ACSF2

685. (No19)
   4.6296e-05 prot_Q6P1M0 [extracellular] + pmet_HMR_1068 [cytosol] -> 12,13-epoxy-(6Z,9Z)-octadecadienoic acid [cytosol] + acetyl-CoA [cytosol] + AMP [cytosol] + H2O2 [cytosol] + NADH [cytosol] + PPi [cytosol]
   Genes: SLC27A4

686. (No20)
   1.8769e-05 prot_P42765 [extracellular] + pmet_HMR_1068 [cytosol] -> 12,13-epoxy-(6Z,9Z)-octadecadienoic acid [cytosol] + acetyl-CoA [cytosol] + AMP [cytosol] + H2O2 [cytosol] + NADH [cytosol] + PPi [cytosol]
   Genes: ACAA2

687. (No21)
   4.6296e-05 prot_Q4G176 [extracellular] + pmet_HMR_1068 [cytosol] -> 12,13-epoxy-(6Z,9Z)-octadecadienoic acid [cytosol] + acetyl-CoA [cytosol] + AMP [cytosol] + H2O2 [cytosol] + NADH [cytosol] + PPi [cytosol]
   Genes: ACSF3

688. (No22)
   8.4175e-07 prot_Q8N9L9 [extracellular] + pmet_HMR_1068 [cytosol] -> 12,13-epoxy-(6Z,9Z)-octadecadienoic acid [cytosol] + acetyl-CoA [cytosol] + AMP [cytosol] + H2O2 [cytosol] + NADH [cytosol] + PPi [cytosol]
   Genes: ACOT4

689. (No23)
   8.4175e-07 prot_Q86TX2 [extracellular] + pmet_HMR_1068 [cytosol] -> 12,13-epoxy-(6Z,9Z)-octadecadienoic acid [cytosol] + acetyl-CoA [cytosol] + AMP [cytosol] + H2O2 [cytosol] + NADH [cytosol] + PPi [cytosol]
   Genes: ACOT1

690. (No24)
   4.5612e-06 prot_Q9UHK6 [extracellular] + pmet_HMR_1068 [cytosol] -> 12,13-epoxy-(6Z,9Z)-octadecadienoic acid [cytosol] + acetyl-CoA [cytosol] + AMP [cytosol] + H2O2 [cytosol] + NADH [cytosol] + PPi [cytosol]
   Genes: AMACR

691. (No2)
   2.1786e-05 prot_P10635 [extracellular] + pmet_HMR_0954 [cytosol] -> 14,15-EET [cytosol] + H2O [cytosol] + NADP+ [cytosol]
   Genes: CYP2D6

692. (No3)
   2.1786e-05 prot_P20815 [extracellular] + pmet_HMR_0954 [cytosol] -> 14,15-EET [cytosol] + H2O [cytosol] + NADP+ [cytosol]
   Genes: CYP3A5

693. (No4)
   2.1786e-05 prot_P33260 [extracellular] + pmet_HMR_0954 [cytosol] -> 14,15-EET [cytosol] + H2O [cytosol] + NADP+ [cytosol]
   Genes: CYP2C18

694. (No5)
   1.177e-05 prot_P05181 [extracellular] + pmet_HMR_0954 [cytosol] -> 14,15-EET [cytosol] + H2O [cytosol] + NADP+ [cytosol]
   Genes: CYP2E1

695. (No6)
   2.1786e-05 prot_P51589 [extracellular] + pmet_HMR_0954 [cytosol] -> 14,15-EET [cytosol] + H2O [cytosol] + NADP+ [cytosol]
   Genes: CYP2J2

696. (No7)
   5.3163e-06 prot_P11511 [extracellular] + pmet_HMR_0954 [cytosol] -> 14,15-EET [cytosol] + H2O [cytosol] + NADP+ [cytosol]
   Genes: CYP19A1

697. (No8)
   2.1786e-05 prot_Q16678 [extracellular] + pmet_HMR_0954 [cytosol] -> 14,15-EET [cytosol] + H2O [cytosol] + NADP+ [cytosol]
   Genes: CYP1B1

698. (No9)
   1.177e-05 prot_P11712 [extracellular] + pmet_HMR_0954 [cytosol] -> 14,15-EET [cytosol] + H2O [cytosol] + NADP+ [cytosol]
   Genes: CYP2C9

699. (No10)
   2.1786e-05 prot_P10632 [extracellular] + pmet_HMR_0954 [cytosol] -> 14,15-EET [cytosol] + H2O [cytosol] + NADP+ [cytosol]
   Genes: CYP2C8

700. (No11)
   2.1786e-05 prot_P04798 [extracellular] + pmet_HMR_0954 [cytosol] -> 14,15-EET [cytosol] + H2O [cytosol] + NADP+ [cytosol]
   Genes: CYP1A1

701. (No12)
   2.1786e-05 prot_P05177 [extracellular] + pmet_HMR_0954 [cytosol] -> 14,15-EET [cytosol] + H2O [cytosol] + NADP+ [cytosol]
   Genes: CYP1A2

702. (No13)
   2.1786e-05 prot_P13584 [extracellular] + pmet_HMR_0954 [cytosol] -> 14,15-EET [cytosol] + H2O [cytosol] + NADP+ [cytosol]
   Genes: CYP4B1

703. (No14)
   2.1786e-05 prot_Q7Z449 [extracellular] + pmet_HMR_0954 [cytosol] -> 14,15-EET [cytosol] + H2O [cytosol] + NADP+ [cytosol]
   Genes: CYP2U1

704. (No15)
   2.1786e-05 prot_P08684 [extracellular] + pmet_HMR_0954 [cytosol] -> 14,15-EET [cytosol] + H2O [cytosol] + NADP+ [cytosol]
   Genes: CYP3A4

705. (No16)
   2.1786e-05 prot_P24462 [extracellular] + pmet_HMR_0954 [cytosol] -> 14,15-EET [cytosol] + H2O [cytosol] + NADP+ [cytosol]
   Genes: CYP3A7

706. (No17)
   1.177e-05 prot_P33261 [extracellular] + pmet_HMR_0954 [cytosol] -> 14,15-EET [cytosol] + H2O [cytosol] + NADP+ [cytosol]
   Genes: CYP2C19

707. (No18)
   2.1786e-05 prot_Q96SQ9 [extracellular] + pmet_HMR_0954 [cytosol] -> 14,15-EET [cytosol] + H2O [cytosol] + NADP+ [cytosol]
   Genes: CYP2S1

708. (No19)
   0.0006065 prot_Q9HBI6 [extracellular] + pmet_HMR_0954 [cytosol] -> 14,15-EET [cytosol] + H2O [cytosol] + NADP+ [cytosol]
   Genes: CYP4F11

709. (No20)
   2.1786e-05 prot_Q86W10 [extracellular] + pmet_HMR_0954 [cytosol] -> 14,15-EET [cytosol] + H2O [cytosol] + NADP+ [cytosol]
   Genes: CYP4Z1

710. (No21)
   2.1786e-05 prot_Q9HCS2 [extracellular] + pmet_HMR_0954 [cytosol] -> 14,15-EET [cytosol] + H2O [cytosol] + NADP+ [cytosol]
   Genes: CYP4F12

711. (No22)
   2.1786e-05 prot_Q8N118 [extracellular] + pmet_HMR_0954 [cytosol] -> 14,15-EET [cytosol] + H2O [cytosol] + NADP+ [cytosol]
   Genes: CYP4X1

712. (No23)
   2.1786e-05 prot_P98187 [extracellular] + pmet_HMR_0954 [cytosol] -> 14,15-EET [cytosol] + H2O [cytosol] + NADP+ [cytosol]
   Genes: CYP4F8

713. (No24)
   1.177e-05 prot_P20813 [extracellular] + pmet_HMR_0954 [cytosol] -> 14,15-EET [cytosol] + H2O [cytosol] + NADP+ [cytosol]
   Genes: CYP2B6

714. (No25)
   2.1786e-05 prot_P24903 [extracellular] + pmet_HMR_0954 [cytosol] -> 14,15-EET [cytosol] + H2O [cytosol] + NADP+ [cytosol]
   Genes: CYP2F1

715. (No26)
   2.1786e-05 prot_Q16696 [extracellular] + pmet_HMR_0954 [cytosol] -> 14,15-EET [cytosol] + H2O [cytosol] + NADP+ [cytosol]
   Genes: CYP2A13

716. (No27)
   2.1786e-05 prot_P20853 [extracellular] + pmet_HMR_0954 [cytosol] -> 14,15-EET [cytosol] + H2O [cytosol] + NADP+ [cytosol]
   Genes: CYP2A7

717. (No28)
   1.177e-05 prot_P11509 [extracellular] + pmet_HMR_0954 [cytosol] -> 14,15-EET [cytosol] + H2O [cytosol] + NADP+ [cytosol]
   Genes: CYP2A6

718. (arm)
   arachidonate + FADH2 + O2 -> pmet_HMR_0955  (cytosol)
   Genes: CYP3A43 or CYP2D6 or CYP3A5 or CYP2C18 or CYP2E1 or CYP2J2 or CYP19A1 or CYP1B1 or CYP2C9 or CYP2C8 or CYP1A1 or CYP1A2 or CYP4B1 or CYP2U1 or CYP3A4 or CYP3A7 or CYP2C19 or CYP2S1 or CYP4F11 or CYP4Z1 or CYP4F12 or CYP4X1 or CYP4F8 or CYP2B6 or CYP2F1 or CYP2A13 or CYP2A7 or CYP2A6 or ENSG00000272532 or ENSG00000275211 or ENSG00000280905 or CYP3A7-CYP3A51P or ENSG00000282966 or ENSG00000283284

719. (No1)
   2.2694e-06 prot_Q9HB55 [extracellular] + pmet_HMR_0955 [cytosol] -> 14,15-EET [cytosol] + FAD [cytosol] + H2O [cytosol]
   Genes: CYP3A43

720. (No2)
   2.2694e-06 prot_P10635 [extracellular] + pmet_HMR_0955 [cytosol] -> 14,15-EET [cytosol] + FAD [cytosol] + H2O [cytosol]
   Genes: CYP2D6

721. (No3)
   2.2694e-06 prot_P20815 [extracellular] + pmet_HMR_0955 [cytosol] -> 14,15-EET [cytosol] + FAD [cytosol] + H2O [cytosol]
   Genes: CYP3A5

722. (No4)
   2.2694e-06 prot_P33260 [extracellular] + pmet_HMR_0955 [cytosol] -> 14,15-EET [cytosol] + FAD [cytosol] + H2O [cytosol]
   Genes: CYP2C18

723. (No5)
   1.7147e-05 prot_P05181 [extracellular] + pmet_HMR_0955 [cytosol] -> 14,15-EET [cytosol] + FAD [cytosol] + H2O [cytosol]
   Genes: CYP2E1

724. (No6)
   2.2694e-06 prot_P51589 [extracellular] + pmet_HMR_0955 [cytosol] -> 14,15-EET [cytosol] + FAD [cytosol] + H2O [cytosol]
   Genes: CYP2J2

725. (No7)
   5.3163e-06 prot_P11511 [extracellular] + pmet_HMR_0955 [cytosol] -> 14,15-EET [cytosol] + FAD [cytosol] + H2O [cytosol]
   Genes: CYP19A1

726. (No8)
   2.2694e-06 prot_Q16678 [extracellular] + pmet_HMR_0955 [cytosol] -> 14,15-EET [cytosol] + FAD [cytosol] + H2O [cytosol]
   Genes: CYP1B1

727. (No9)
   1.7147e-05 prot_P11712 [extracellular] + pmet_HMR_0955 [cytosol] -> 14,15-EET [cytosol] + FAD [cytosol] + H2O [cytosol]
   Genes: CYP2C9

728. (No10)
   2.2694e-06 prot_P10632 [extracellular] + pmet_HMR_0955 [cytosol] -> 14,15-EET [cytosol] + FAD [cytosol] + H2O [cytosol]
   Genes: CYP2C8

729. (No11)
   2.2694e-06 prot_P04798 [extracellular] + pmet_HMR_0955 [cytosol] -> 14,15-EET [cytosol] + FAD [cytosol] + H2O [cytosol]
   Genes: CYP1A1

730. (No12)
   2.2694e-06 prot_P05177 [extracellular] + pmet_HMR_0955 [cytosol] -> 14,15-EET [cytosol] + FAD [cytosol] + H2O [cytosol]
   Genes: CYP1A2

731. (No13)
   2.2694e-06 prot_P13584 [extracellular] + pmet_HMR_0955 [cytosol] -> 14,15-EET [cytosol] + FAD [cytosol] + H2O [cytosol]
   Genes: CYP4B1

732. (No14)
   2.2694e-06 prot_Q7Z449 [extracellular] + pmet_HMR_0955 [cytosol] -> 14,15-EET [cytosol] + FAD [cytosol] + H2O [cytosol]
   Genes: CYP2U1

733. (No15)
   0.0022222 prot_P08684 [extracellular] + pmet_HMR_0955 [cytosol] -> 14,15-EET [cytosol] + FAD [cytosol] + H2O [cytosol]
   Genes: CYP3A4

734. (No16)
   2.2694e-06 prot_P24462 [extracellular] + pmet_HMR_0955 [cytosol] -> 14,15-EET [cytosol] + FAD [cytosol] + H2O [cytosol]
   Genes: CYP3A7

735. (No17)
   1.7147e-05 prot_P33261 [extracellular] + pmet_HMR_0955 [cytosol] -> 14,15-EET [cytosol] + FAD [cytosol] + H2O [cytosol]
   Genes: CYP2C19

736. (No18)
   2.2694e-06 prot_Q96SQ9 [extracellular] + pmet_HMR_0955 [cytosol] -> 14,15-EET [cytosol] + FAD [cytosol] + H2O [cytosol]
   Genes: CYP2S1

737. (No19)
   0.0006065 prot_Q9HBI6 [extracellular] + pmet_HMR_0955 [cytosol] -> 14,15-EET [cytosol] + FAD [cytosol] + H2O [cytosol]
   Genes: CYP4F11

738. (No20)
   2.2694e-06 prot_Q86W10 [extracellular] + pmet_HMR_0955 [cytosol] -> 14,15-EET [cytosol] + FAD [cytosol] + H2O [cytosol]
   Genes: CYP4Z1

739. (No21)
   2.2694e-06 prot_Q9HCS2 [extracellular] + pmet_HMR_0955 [cytosol] -> 14,15-EET [cytosol] + FAD [cytosol] + H2O [cytosol]
   Genes: CYP4F12

740. (No22)
   2.2694e-06 prot_Q8N118 [extracellular] + pmet_HMR_0955 [cytosol] -> 14,15-EET [cytosol] + FAD [cytosol] + H2O [cytosol]
   Genes: CYP4X1

741. (No23)
   2.2694e-06 prot_P98187 [extracellular] + pmet_HMR_0955 [cytosol] -> 14,15-EET [cytosol] + FAD [cytosol] + H2O [cytosol]
   Genes: CYP4F8

742. (No24)
   1.7147e-05 prot_P20813 [extracellular] + pmet_HMR_0955 [cytosol] -> 14,15-EET [cytosol] + FAD [cytosol] + H2O [cytosol]
   Genes: CYP2B6

743. (No25)
   2.2694e-06 prot_P24903 [extracellular] + pmet_HMR_0955 [cytosol] -> 14,15-EET [cytosol] + FAD [cytosol] + H2O [cytosol]
   Genes: CYP2F1

744. (No26)
   2.2694e-06 prot_Q16696 [extracellular] + pmet_HMR_0955 [cytosol] -> 14,15-EET [cytosol] + FAD [cytosol] + H2O [cytosol]
   Genes: CYP2A13

745. (No27)
   2.2694e-06 prot_P20853 [extracellular] + pmet_HMR_0955 [cytosol] -> 14,15-EET [cytosol] + FAD [cytosol] + H2O [cytosol]
   Genes: CYP2A7

746. (No28)
   1.7147e-05 prot_P11509 [extracellular] + pmet_HMR_0955 [cytosol] -> 14,15-EET [cytosol] + FAD [cytosol] + H2O [cytosol]
   Genes: CYP2A6

747. (arm)
   arachidonate + FADH2 + O2 -> pmet_HMR_0956  (endoplasmic reticulum)
   Genes: CYP3A43 or CYP2D6 or CYP3A5 or CYP2C18 or CYP2E1 or CYP2J2 or CYP19A1 or CYP1B1 or CYP2C9 or CYP2C8 or CYP1A1 or CYP1A2 or CYP4B1 or CYP2U1 or CYP3A4 or CYP3A7 or CYP2C19 or CYP2S1 or CYP4F11 or CYP4Z1 or CYP4F12 or CYP4X1 or CYP4F8 or CYP2B6 or CYP2F1 or CYP2A13 or CYP2A7 or CYP2A6 or ENSG00000272532 or ENSG00000275211 or ENSG00000280905 or CYP3A7-CYP3A51P or ENSG00000282966 or ENSG00000283284

748. (No1)
   2.2694e-06 prot_Q9HB55 [extracellular] + pmet_HMR_0956 [endoplasmic reticulum] -> 14,15-EET [endoplasmic reticulum] + FAD [endoplasmic reticulum] + H2O [endoplasmic reticulum]
   Genes: CYP3A43

749. (No2)
   2.2694e-06 prot_P10635 [extracellular] + pmet_HMR_0956 [endoplasmic reticulum] -> 14,15-EET [endoplasmic reticulum] + FAD [endoplasmic reticulum] + H2O [endoplasmic reticulum]
   Genes: CYP2D6

750. (No3)
   2.2694e-06 prot_P20815 [extracellular] + pmet_HMR_0956 [endoplasmic reticulum] -> 14,15-EET [endoplasmic reticulum] + FAD [endoplasmic reticulum] + H2O [endoplasmic reticulum]
   Genes: CYP3A5

751. (No4)
   2.2694e-06 prot_P33260 [extracellular] + pmet_HMR_0956 [endoplasmic reticulum] -> 14,15-EET [endoplasmic reticulum] + FAD [endoplasmic reticulum] + H2O [endoplasmic reticulum]
   Genes: CYP2C18

752. (No5)
   1.7147e-05 prot_P05181 [extracellular] + pmet_HMR_0956 [endoplasmic reticulum] -> 14,15-EET [endoplasmic reticulum] + FAD [endoplasmic reticulum] + H2O [endoplasmic reticulum]
   Genes: CYP2E1

753. (No6)
   2.2694e-06 prot_P51589 [extracellular] + pmet_HMR_0956 [endoplasmic reticulum] -> 14,15-EET [endoplasmic reticulum] + FAD [endoplasmic reticulum] + H2O [endoplasmic reticulum]
   Genes: CYP2J2

754. (No7)
   5.3163e-06 prot_P11511 [extracellular] + pmet_HMR_0956 [endoplasmic reticulum] -> 14,15-EET [endoplasmic reticulum] + FAD [endoplasmic reticulum] + H2O [endoplasmic reticulum]
   Genes: CYP19A1

755. (No8)
   2.2694e-06 prot_Q16678 [extracellular] + pmet_HMR_0956 [endoplasmic reticulum] -> 14,15-EET [endoplasmic reticulum] + FAD [endoplasmic reticulum] + H2O [endoplasmic reticulum]
   Genes: CYP1B1

756. (No9)
   1.7147e-05 prot_P11712 [extracellular] + pmet_HMR_0956 [endoplasmic reticulum] -> 14,15-EET [endoplasmic reticulum] + FAD [endoplasmic reticulum] + H2O [endoplasmic reticulum]
   Genes: CYP2C9

757. (No10)
   2.2694e-06 prot_P10632 [extracellular] + pmet_HMR_0956 [endoplasmic reticulum] -> 14,15-EET [endoplasmic reticulum] + FAD [endoplasmic reticulum] + H2O [endoplasmic reticulum]
   Genes: CYP2C8

758. (No11)
   2.2694e-06 prot_P04798 [extracellular] + pmet_HMR_0956 [endoplasmic reticulum] -> 14,15-EET [endoplasmic reticulum] + FAD [endoplasmic reticulum] + H2O [endoplasmic reticulum]
   Genes: CYP1A1

759. (No12)
   2.2694e-06 prot_P05177 [extracellular] + pmet_HMR_0956 [endoplasmic reticulum] -> 14,15-EET [endoplasmic reticulum] + FAD [endoplasmic reticulum] + H2O [endoplasmic reticulum]
   Genes: CYP1A2

760. (No13)
   2.2694e-06 prot_P13584 [extracellular] + pmet_HMR_0956 [endoplasmic reticulum] -> 14,15-EET [endoplasmic reticulum] + FAD [endoplasmic reticulum] + H2O [endoplasmic reticulum]
   Genes: CYP4B1

761. (No14)
   2.2694e-06 prot_Q7Z449 [extracellular] + pmet_HMR_0956 [endoplasmic reticulum] -> 14,15-EET [endoplasmic reticulum] + FAD [endoplasmic reticulum] + H2O [endoplasmic reticulum]
   Genes: CYP2U1

762. (No15)
   0.0022222 prot_P08684 [extracellular] + pmet_HMR_0956 [endoplasmic reticulum] -> 14,15-EET [endoplasmic reticulum] + FAD [endoplasmic reticulum] + H2O [endoplasmic reticulum]
   Genes: CYP3A4

763. (No16)
   2.2694e-06 prot_P24462 [extracellular] + pmet_HMR_0956 [endoplasmic reticulum] -> 14,15-EET [endoplasmic reticulum] + FAD [endoplasmic reticulum] + H2O [endoplasmic reticulum]
   Genes: CYP3A7

764. (No17)
   1.7147e-05 prot_P33261 [extracellular] + pmet_HMR_0956 [endoplasmic reticulum] -> 14,15-EET [endoplasmic reticulum] + FAD [endoplasmic reticulum] + H2O [endoplasmic reticulum]
   Genes: CYP2C19

765. (No18)
   2.2694e-06 prot_Q96SQ9 [extracellular] + pmet_HMR_0956 [endoplasmic reticulum] -> 14,15-EET [endoplasmic reticulum] + FAD [endoplasmic reticulum] + H2O [endoplasmic reticulum]
   Genes: CYP2S1

766. (No19)
   0.0006065 prot_Q9HBI6 [extracellular] + pmet_HMR_0956 [endoplasmic reticulum] -> 14,15-EET [endoplasmic reticulum] + FAD [endoplasmic reticulum] + H2O [endoplasmic reticulum]
   Genes: CYP4F11

767. (No20)
   2.2694e-06 prot_Q86W10 [extracellular] + pmet_HMR_0956 [endoplasmic reticulum] -> 14,15-EET [endoplasmic reticulum] + FAD [endoplasmic reticulum] + H2O [endoplasmic reticulum]
   Genes: CYP4Z1

768. (No21)
   2.2694e-06 prot_Q9HCS2 [extracellular] + pmet_HMR_0956 [endoplasmic reticulum] -> 14,15-EET [endoplasmic reticulum] + FAD [endoplasmic reticulum] + H2O [endoplasmic reticulum]
   Genes: CYP4F12

769. (No22)
   2.2694e-06 prot_Q8N118 [extracellular] + pmet_HMR_0956 [endoplasmic reticulum] -> 14,15-EET [endoplasmic reticulum] + FAD [endoplasmic reticulum] + H2O [endoplasmic reticulum]
   Genes: CYP4X1

770. (No23)
   2.2694e-06 prot_P98187 [extracellular] + pmet_HMR_0956 [endoplasmic reticulum] -> 14,15-EET [endoplasmic reticulum] + FAD [endoplasmic reticulum] + H2O [endoplasmic reticulum]
   Genes: CYP4F8

771. (No24)
   1.7147e-05 prot_P20813 [extracellular] + pmet_HMR_0956 [endoplasmic reticulum] -> 14,15-EET [endoplasmic reticulum] + FAD [endoplasmic reticulum] + H2O [endoplasmic reticulum]
   Genes: CYP2B6

772. (No25)
   2.2694e-06 prot_P24903 [extracellular] + pmet_HMR_0956 [endoplasmic reticulum] -> 14,15-EET [endoplasmic reticulum] + FAD [endoplasmic reticulum] + H2O [endoplasmic reticulum]
   Genes: CYP2F1

773. (No26)
   2.2694e-06 prot_Q16696 [extracellular] + pmet_HMR_0956 [endoplasmic reticulum] -> 14,15-EET [endoplasmic reticulum] + FAD [endoplasmic reticulum] + H2O [endoplasmic reticulum]
   Genes: CYP2A13

774. (No27)
   2.2694e-06 prot_P20853 [extracellular] + pmet_HMR_0956 [endoplasmic reticulum] -> 14,15-EET [endoplasmic reticulum] + FAD [endoplasmic reticulum] + H2O [endoplasmic reticulum]
   Genes: CYP2A7

775. (No28)
   1.7147e-05 prot_P11509 [extracellular] + pmet_HMR_0956 [endoplasmic reticulum] -> 14,15-EET [endoplasmic reticulum] + FAD [endoplasmic reticulum] + H2O [endoplasmic reticulum]
   Genes: CYP2A6

776. (No1)
   arachidonate [cytosol] + O2 [cytosol] + 0.034722 prot_P09917 [extracellular] -> 5(S)-HPETE [cytosol]
   Genes: ALOX5

777. (No1)
   5(S)-HPETE [cytosol] + 0.034722 prot_P09917 [extracellular] -> H2O [cytosol] + leukotriene A4 [cytosol]
   Genes: ALOX5

778. (arm)
   5(S)-HPETE + 2 GSH -> pmet_HMR_0960  (cytosol)
   Genes: GPX7 or PRDX6 or GPX8 or GPX4 or GPX2 or GPX6 or GPX3 or GPX5 or GPX1 or ENSG00000257770 or ENSG00000281185

779. (No1)
   1.3607e-06 prot_Q96SL4 [extracellular] + pmet_HMR_0960 [cytosol] -> 5(S)-HETE [cytosol] + GSSG [cytosol] + H2O [cytosol]
   Genes: GPX7

780. (No1)
   5(S)-HETE [cytosol] + 2 H+ [cytosol] + O2 [cytosol] + 2.1204e-05 prot_P18054 [extracellular] -> H2O [cytosol] + leukotriene B4 [cytosol]
   Genes: ALOX12

781. Leukotriene-B4 20-Monooxygenase, EC 1.14.13.30
   H+ + leukotriene B4 + NADPH + O2 -> 5,12,20-TriHETE + H2O + NADP+  (cytosol)

782. Carbonyl Reductase (NADPH) (arm)
   leukotriene B4 + NADP+ -> pmet_RE3470C  (cytosol)
   Genes: CBR1 or CBR3

783. Carbonyl Reductase (NADPH) (No1)
   1.1431e-06 prot_P16152 [extracellular] + pmet_RE3470C [cytosol] -> 5-oxo-12-HETE [cytosol] + H+ [cytosol] + NADPH [cytosol]
   Genes: CBR1

784. HMR 0979
   5-oxo-12-HETE -> 5-oxo-6-trans-LTB4  (cytosol)

785. (reversible)
   5-oxo-6-trans-LTB4 -> 5-oxo-12-HETE  (cytosol)

786. (reversible) (arm)
   5-oxo-12-HETE + H+ + NADPH -> pmet_HMR_0980_REV  (cytosol)
   Genes: DHRS4 or CBR1 or CBR3 or ENSG00000284807

787. (reversible) (No1)
   1.5518e-06 prot_Q9BTZ2 [extracellular] + pmet_HMR_0980_REV [cytosol] -> 5,12-DiHETE [cytosol] + NADP+ [cytosol]
   Genes: DHRS4

788. (arm)
   5,12-DiHETE + NADP+ -> pmet_HMR_0980  (cytosol)
   Genes: DHRS4 or CBR1 or CBR3 or ENSG00000284807

789. (No1)
   1.1431e-06 prot_Q9BTZ2 [extracellular] + pmet_HMR_0980 [cytosol] -> 5-oxo-12-HETE [cytosol] + H+ [cytosol] + NADPH [cytosol]
   Genes: DHRS4

790. Carbonyl Reductase (NADPH) (reversible) (arm)
   5-oxo-12-HETE + H+ + NADPH -> pmet_RE3470C_REV  (cytosol)
   Genes: CBR1 or CBR3

791. Carbonyl Reductase (NADPH) (reversible) (No1)
   1.5518e-06 prot_P16152 [extracellular] + pmet_RE3470C_REV [cytosol] -> leukotriene B4 [cytosol] + NADP+ [cytosol]
   Genes: CBR1

792. Carbonyl Reductase (NADPH) (reversible) (No2)
   1.5518e-06 prot_O75828 [extracellular] + pmet_RE3470C_REV [cytosol] -> leukotriene B4 [cytosol] + NADP+ [cytosol]
   Genes: CBR3

793. (No2)
   1.1431e-06 prot_P16152 [extracellular] + pmet_HMR_0980 [cytosol] -> 5-oxo-12-HETE [cytosol] + H+ [cytosol] + NADPH [cytosol]
   Genes: CBR1

794. (No3)
   1.1431e-06 prot_O75828 [extracellular] + pmet_HMR_0980 [cytosol] -> 5-oxo-12-HETE [cytosol] + H+ [cytosol] + NADPH [cytosol]
   Genes: CBR3

795. (arm)
   5,12-DiHETE + H+ + NADPH + O2 -> pmet_HMR_0981  (cytosol)
   Genes: CYP4F11 or CYP4F22 or CYP4F2 or CYP4F8 or CYP4F3

796. (No1)
   0.0006065 prot_Q9HBI6 [extracellular] + pmet_HMR_0981 [cytosol] -> 5,12,20-TriHETE [cytosol] + H2O [cytosol] + NADP+ [cytosol]
   Genes: CYP4F11

797. (No2)
   0.00010808 prot_Q6NT55 [extracellular] + pmet_HMR_0981 [cytosol] -> 5,12,20-TriHETE [cytosol] + H2O [cytosol] + NADP+ [cytosol]
   Genes: CYP4F22

798. (No3)
   0.0006065 prot_P78329 [extracellular] + pmet_HMR_0981 [cytosol] -> 5,12,20-TriHETE [cytosol] + H2O [cytosol] + NADP+ [cytosol]
   Genes: CYP4F2

799. (No4)
   2.1786e-05 prot_P98187 [extracellular] + pmet_HMR_0981 [cytosol] -> 5,12,20-TriHETE [cytosol] + H2O [cytosol] + NADP+ [cytosol]
   Genes: CYP4F8

800. (No5)
   9.1075e-06 prot_Q08477 [extracellular] + pmet_HMR_0981 [cytosol] -> 5,12,20-TriHETE [cytosol] + H2O [cytosol] + NADP+ [cytosol]
   Genes: CYP4F3

801. (reversible) (No2)
   1.5518e-06 prot_P16152 [extracellular] + pmet_HMR_0980_REV [cytosol] -> 5,12-DiHETE [cytosol] + NADP+ [cytosol]
   Genes: CBR1

802. (reversible) (No3)
   1.5518e-06 prot_O75828 [extracellular] + pmet_HMR_0980_REV [cytosol] -> 5,12-DiHETE [cytosol] + NADP+ [cytosol]
   Genes: CBR3

803. Carbonyl Reductase (NADPH) (No2)
   1.1431e-06 prot_O75828 [extracellular] + pmet_RE3470C [cytosol] -> 5-oxo-12-HETE [cytosol] + H+ [cytosol] + NADPH [cytosol]
   Genes: CBR3

804. (arm)
   5(S)-HETE + H+ + NADPH + O2 -> pmet_HMR_0969  (cytosol)
   Genes: CYP4F11 or CYP4F22 or CYP4F2 or CYP4F8 or CYP4F3

805. (No1)
   0.0006065 prot_Q9HBI6 [extracellular] + pmet_HMR_0969 [cytosol] -> 20-hydroxy-5S-HETE [cytosol] + H2O [cytosol] + NADP+ [cytosol]
   Genes: CYP4F11

806. (No2)
   0.00010808 prot_Q6NT55 [extracellular] + pmet_HMR_0969 [cytosol] -> 20-hydroxy-5S-HETE [cytosol] + H2O [cytosol] + NADP+ [cytosol]
   Genes: CYP4F22

807. (No3)
   0.0006065 prot_P78329 [extracellular] + pmet_HMR_0969 [cytosol] -> 20-hydroxy-5S-HETE [cytosol] + H2O [cytosol] + NADP+ [cytosol]
   Genes: CYP4F2

808. (No4)
   2.1786e-05 prot_P98187 [extracellular] + pmet_HMR_0969 [cytosol] -> 20-hydroxy-5S-HETE [cytosol] + H2O [cytosol] + NADP+ [cytosol]
   Genes: CYP4F8

809. (No5)
   9.1075e-06 prot_Q08477 [extracellular] + pmet_HMR_0969 [cytosol] -> 20-hydroxy-5S-HETE [cytosol] + H2O [cytosol] + NADP+ [cytosol]
   Genes: CYP4F3

810. (No1)
   5(S)-HETE [cytosol] + 2 H+ [cytosol] + O2 [cytosol] + 0.034722 prot_P09917 [extracellular] -> 5,15-DiHETE [cytosol] + H2O [cytosol]
   Genes: ALOX5

811. (arm)
   5(S)-HETE + NADP+ -> pmet_HMR_0973  (cytosol)
   Genes: DHRS4 or CBR1 or CBR3 or ENSG00000284807

812. (No1)
   1.1431e-06 prot_Q9BTZ2 [extracellular] + pmet_HMR_0973 [cytosol] -> 5-oxo-ETE [cytosol] + H+ [cytosol] + NADPH [cytosol]
   Genes: DHRS4

813. (No1)
   5-oxo-ETE [cytosol] + 2 H+ [cytosol] + O2 [cytosol] + 2.1204e-05 prot_P18054 [extracellular] -> 5-oxo-12-HETE [cytosol] + H2O [cytosol]
   Genes: ALOX12

814. Arachidonate 12-Lipoxygenase (No1)
   2 5-oxo-ETE [cytosol] + O2 [cytosol] + 2.1204e-05 prot_P18054 [extracellular] -> 2 5-oxo-12-HETE [cytosol]
   Genes: ALOX12

815. (reversible) (arm)
   5-oxo-ETE + H+ + NADPH -> pmet_HMR_0973_REV  (cytosol)
   Genes: DHRS4 or CBR1 or CBR3 or ENSG00000284807

816. (reversible) (No1)
   1.5518e-06 prot_Q9BTZ2 [extracellular] + pmet_HMR_0973_REV [cytosol] -> 5(S)-HETE [cytosol] + NADP+ [cytosol]
   Genes: DHRS4

817. (reversible) (No2)
   1.5518e-06 prot_P16152 [extracellular] + pmet_HMR_0973_REV [cytosol] -> 5(S)-HETE [cytosol] + NADP+ [cytosol]
   Genes: CBR1

818. (reversible) (No3)
   1.5518e-06 prot_O75828 [extracellular] + pmet_HMR_0973_REV [cytosol] -> 5(S)-HETE [cytosol] + NADP+ [cytosol]
   Genes: CBR3

819. (No2)
   1.1431e-06 prot_P16152 [extracellular] + pmet_HMR_0973 [cytosol] -> 5-oxo-ETE [cytosol] + H+ [cytosol] + NADPH [cytosol]
   Genes: CBR1

820. (No3)
   1.1431e-06 prot_O75828 [extracellular] + pmet_HMR_0973 [cytosol] -> 5-oxo-ETE [cytosol] + H+ [cytosol] + NADPH [cytosol]
   Genes: CBR3

821. (arm)
   15(S)-HETE + GSSG + H2O -> pmet_HMR_0988  (cytosol)
   Genes: GPX7 or PRDX6 or GPX8 or GPX4 or GPX2 or GPX6 or GPX3 or GPX5 or GPX1 or ENSG00000257770 or ENSG00000281185

822. (No1)
   4.1459e-07 prot_Q96SL4 [extracellular] + pmet_HMR_0988 [cytosol] -> 15(S)-HPETE [cytosol] + 2 GSH [cytosol]
   Genes: GPX7

823. (arm)
   15(S)-HPETE -> pmet_HMR_0991  (cytosol)
   Genes: CYP3A43 or CYP2D6 or CYP3A5 or CYP2C18 or CYP2E1 or CYP2J2 or CYP19A1 or CYP1B1 or CYP2C9 or CYP2C8 or CYP1A1 or CYP1A2 or CYP4B1 or CYP2U1 or CYP3A4 or CYP3A7 or CYP2C19 or CYP2S1 or CYP4F11 or CYP4Z1 or CYP4F12 or CYP4X1 or CYP4F8 or CYP2B6 or CYP2F1 or CYP2A13 or CYP2A7 or CYP2A6 or ENSG00000272532 or ENSG00000275211 or ENSG00000280905 or ENSG00000282966 or ENSG00000283284

824. (No1)
   2.2694e-06 prot_Q9HB55 [extracellular] + pmet_HMR_0991 [cytosol] -> 15H-11,12-EETA [cytosol]
   Genes: CYP3A43

825. (reversible) (arm)
   15H-11,12-EETA -> pmet_HMR_0991_REV  (cytosol)
   Genes: CYP3A43 or CYP2D6 or CYP3A5 or CYP2C18 or CYP2E1 or CYP2J2 or CYP19A1 or CYP1B1 or CYP2C9 or CYP2C8 or CYP1A1 or CYP1A2 or CYP4B1 or CYP2U1 or CYP3A4 or CYP3A7 or CYP2C19 or CYP2S1 or CYP4F11 or CYP4Z1 or CYP4F12 or CYP4X1 or CYP4F8 or CYP2B6 or CYP2F1 or CYP2A13 or CYP2A7 or CYP2A6 or ENSG00000272532 or ENSG00000275211 or ENSG00000280905 or ENSG00000282966 or ENSG00000283284

826. (reversible) (No1)
   2.2694e-06 prot_Q9HB55 [extracellular] + pmet_HMR_0991_REV [cytosol] -> 15(S)-HPETE [cytosol]
   Genes: CYP3A43

827. (No1)
   15(S)-HPETE [cytosol] + O2 [cytosol] + 0.034722 prot_P09917 [extracellular] -> 5,6-epoxytetraene [cytosol] + H2O2 [cytosol]
   Genes: ALOX5

828. (arm)
   5,6-epoxytetraene + H2O -> pmet_HMR_1020  (cytosol)
   Genes: EPHX2 or EPHX1

829. (No1)
   5.5556e-05 prot_P34913 [extracellular] + pmet_HMR_1020 [cytosol] -> lipoxin B4 [cytosol]
   Genes: EPHX2

830. (reversible) (arm)
   lipoxin B4 -> pmet_HMR_1020_REV  (cytosol)
   Genes: EPHX2 or EPHX1

831. (reversible) (No1)
   5.5556e-05 prot_P34913 [extracellular] + pmet_HMR_1020_REV [cytosol] -> 5,6-epoxytetraene [cytosol] + H2O [cytosol]
   Genes: EPHX2

Subsystem: Arachidonic acid metabolism